Reactions with no subsystem in Flavobacterium johnsoniae UW101 (part 2 of 3)
Subsystem of Flavobacterium_johnsonia_johnsoniae_UW101_SEED_model (yw595/SEED), a genome-scale metabolic model of Flavobacterium johnsoniae UW101. It holds 526 reactions and 265 genes.

172. 9-methyl-3-hydroxy-decanoyl-ACP hydro-lyase (rxn05394), EC 4.2.1.0
   9-methyl-3-hydroxy-decanoyl-ACP ⇌ H2O + 9-methyl-trans-dec-2-enoyl-ACP  (cytosol)
   Genes: (peg.1076) or (peg.1096) or (peg.2886) or (peg.4650)

173. 9-methyl-trans-dec-2-enoyl-ACP:NADP+ oxidoreductase (A-specific) (rxn05395), EC 1.3.1.0
   NADPH + H+ + 9-methyl-trans-dec-2-enoyl-ACP → NADP + 9-methyl-decanoyl-ACP  (cytosol)
   Genes: peg.4887

174. 9-methyl-decanoyl-ACP:malonyl-[acyl-carrier-protein] C-acyltransferase (decarboxylating) (rxn05396), EC 2.3.1.0
   H+ + Malonyl-acyl-carrierprotein- + 9-methyl-decanoyl-ACP → CO2 + ACP + 11-methyl-3-oxo-dodecanoyl-ACP  (cytosol)
   Genes: (peg.1082 and peg.1083 and peg.3210) or (peg.1082 and peg.1083 and peg.643) or (peg.1133 and peg.3210) or (peg.1133 and peg.643) or (peg.3210 and peg.4283) or (peg.3210 and peg.805) or (peg.4283 and peg.643) or (peg.643 and peg.805)

175. 11-methyl-3-oxo-dodecanoyl-ACP:NADP+ oxidoreductase (rxn05397), EC 1.1.1.0
   NADPH + H+ + 11-methyl-3-oxo-dodecanoyl-ACP ⇌ NADP + 11-methyl-3-hydroxy-dodecanoyl-ACP  (cytosol)
   Genes: (peg.1085) or (peg.1102) or (peg.1988) or (peg.2872) or (peg.3822) or (peg.3966) or (peg.4998)

176. 11-methyl-3-hydroxy-dodecanoyl-ACP hydro-lyase (rxn05398), EC 4.2.1.0
   11-methyl-3-hydroxy-dodecanoyl-ACP ⇌ H2O + 11-methyl-trans-dodec-2-enoyl-ACP  (cytosol)
   Genes: (peg.1076) or (peg.1096) or (peg.2886) or (peg.4650)

177. 11-methyl-trans-dodec-2-enoyl-ACP:NADP+ oxidoreductase (A-specific) (rxn05399), EC 1.3.1.0
   NADPH + H+ + 11-methyl-trans-dodec-2-enoyl-ACP → NADP + 11-methyl-dodecanoyl-ACP  (cytosol)
   Genes: peg.4887

178. 11-methyl-dodecanoyl-ACP:malonyl-[acyl-carrier-protein] C-acyltransferase (decarboxylating) (rxn05400), EC 2.3.1.0
   H+ + Malonyl-acyl-carrierprotein- + 11-methyl-dodecanoyl-ACP → CO2 + ACP + 13-methyl-3-oxo-tetra-decanoyl-ACP  (cytosol)
   Genes: (peg.1082 and peg.1083 and peg.3210) or (peg.1082 and peg.1083 and peg.643) or (peg.1133 and peg.3210) or (peg.1133 and peg.643) or (peg.3210 and peg.4283) or (peg.3210 and peg.805) or (peg.4283 and peg.643) or (peg.643 and peg.805)

179. 13-methyl-3-oxo-tetra-decanoyl-ACP:NADP+ oxidoreductase (rxn05401), EC 1.1.1.0
   NADPH + H+ + 13-methyl-3-oxo-tetra-decanoyl-ACP ⇌ NADP + 13-methyl-3-hydroxy-tetra-decanoyl-ACP  (cytosol)
   Genes: (peg.1085) or (peg.1102) or (peg.1988) or (peg.2872) or (peg.3822) or (peg.3966) or (peg.4998)

180. 13-methyl-3-hydroxy-tetra-decanoyl-ACP hydro-lyase (rxn05402), EC 4.2.1.0
   13-methyl-3-hydroxy-tetra-decanoyl-ACP ⇌ H2O + 13-methyl-trans-tetra-dec-2-enoyl-ACP  (cytosol)
   Genes: (peg.1076) or (peg.1096) or (peg.2886) or (peg.4650)

181. 13-methyl-trans-tetra-dec-2-enoyl-ACP:NADP+ oxidoreductase (A-specific) (rxn05403), EC 1.3.1.0
   NADPH + H+ + 13-methyl-trans-tetra-dec-2-enoyl-ACP → NADP + 13-methyl-tetra-decanoyl-ACP  (cytosol)
   Genes: peg.4887

182. 13-methyl-tetra-decanoyl-ACP:malonyl-[acyl-carrier-protein] C-acyltransferase (decarboxylating) (rxn05404), EC 2.3.1.0
   H+ + Malonyl-acyl-carrierprotein- + 13-methyl-tetra-decanoyl-ACP → CO2 + ACP + 15-methyl-3-oxo-hexa-decanoyl-ACP  (cytosol)
   Genes: (peg.1082 and peg.1083 and peg.3210) or (peg.1082 and peg.1083 and peg.643) or (peg.1133 and peg.3210) or (peg.1133 and peg.643) or (peg.3210 and peg.4283) or (peg.3210 and peg.805) or (peg.4283 and peg.643) or (peg.643 and peg.805)

183. 15-methyl-3-oxo-hexa-decanoyl-ACP:NADP+ oxidoreductase (rxn05405), EC 1.1.1.0
   NADPH + H+ + 15-methyl-3-oxo-hexa-decanoyl-ACP ⇌ NADP + 15-methyl-3-hydroxy-hexa-decanoyl-ACP  (cytosol)
   Genes: (peg.1085) or (peg.1102) or (peg.1988) or (peg.2872) or (peg.3822) or (peg.3966) or (peg.4998)

184. 15-methyl-3-hydroxy-hexa-decanoyl-ACP hydro-lyase (rxn05406), EC 4.2.1.0
   15-methyl-3-hydroxy-hexa-decanoyl-ACP ⇌ H2O + 15-methyl-trans-hexa-dec-2-enoyl-ACP  (cytosol)
   Genes: (peg.1076) or (peg.1096) or (peg.2886) or (peg.4650)

185. 15-methyl-trans-hexa-dec-2-enoyl-ACP:NADP+ oxidoreductase (A-specific) (rxn05407), EC 1.3.1.0
   NADPH + H+ + 15-methyl-trans-hexa-dec-2-enoyl-ACP → NADP + 15-methyl-hexa-decanoyl-ACP  (cytosol)
   Genes: peg.4887

186. 4-methyl-3-oxo-hexanoyl-ACP:NADP+ oxidoreductase (rxn05360), EC 1.1.1.0
   NADPH + H+ + 4-methyl-3-oxo-hexanoyl-ACP ⇌ NADP + 4-methyl-3-hydroxy-hexanoyl-ACP  (cytosol)
   Genes: (peg.1085) or (peg.1102) or (peg.1988) or (peg.2872) or (peg.3822) or (peg.3966) or (peg.4998)

187. 4-methyl-3-hydroxy-hexanoyl-ACP hydro-lyase (rxn05361), EC 4.2.1.0
   4-methyl-3-hydroxy-hexanoyl-ACP ⇌ H2O + 4-methyl-trans-hex-2-enoyl-ACP  (cytosol)
   Genes: (peg.1076) or (peg.1096) or (peg.2886) or (peg.4650)

188. 4-methyl-trans-hex-2-enoyl-ACP:NADP+ oxidoreductase (A-specific) (rxn05362), EC 1.3.1.0
   NADPH + H+ + 4-methyl-trans-hex-2-enoyl-ACP → NADP + 4-methyl-hexanoyl-ACP  (cytosol)
   Genes: peg.4887

189. 4-methyl-hexanoyl-ACP:malonyl-[acyl-carrier-protein] C-acyltransferase (decarboxylating) (rxn05363), EC 2.3.1.0
   H+ + Malonyl-acyl-carrierprotein- + 4-methyl-hexanoyl-ACP → CO2 + ACP + 6-methyl-3-oxo-octanoyl-ACP  (cytosol)
   Genes: (peg.1082 and peg.1083 and peg.3210) or (peg.1082 and peg.1083 and peg.643) or (peg.1133 and peg.3210) or (peg.1133 and peg.643) or (peg.3210 and peg.4283) or (peg.3210 and peg.805) or (peg.4283 and peg.643) or (peg.643 and peg.805)

190. 6-methyl-3-oxo-octanoyl-ACP:NADP+ oxidoreductase (rxn05364), EC 1.1.1.0
   NADPH + H+ + 6-methyl-3-oxo-octanoyl-ACP ⇌ NADP + 6-methyl-3-hydroxy-octanoyl-ACP  (cytosol)
   Genes: (peg.1085) or (peg.1102) or (peg.1988) or (peg.2872) or (peg.3822) or (peg.3966) or (peg.4998)

191. 6-methyl-3-hydroxy-octanoyl-ACP hydro-lyase (rxn05365), EC 4.2.1.0
   6-methyl-3-hydroxy-octanoyl-ACP ⇌ H2O + 6-methyl-trans-oct-2-enoyl-ACP  (cytosol)
   Genes: (peg.1076) or (peg.1096) or (peg.2886) or (peg.4650)

192. 6-methyl-trans-oct-2-enoyl-ACP:NADP+ oxidoreductase (A-specific) (rxn05366), EC 1.3.1.0
   NADPH + H+ + 6-methyl-trans-oct-2-enoyl-ACP → NADP + 6-methyl-octanoyl-ACP  (cytosol)
   Genes: peg.4887

193. 6-methyl-octanoyl-ACP:malonyl-[acyl-carrier-protein] C-acyltransferase (decarboxylating) (rxn05367), EC 2.3.1.0
   H+ + Malonyl-acyl-carrierprotein- + 6-methyl-octanoyl-ACP → CO2 + ACP + 8-methyl-3-oxo-decanoyl-ACP  (cytosol)
   Genes: (peg.1082 and peg.1083 and peg.3210) or (peg.1082 and peg.1083 and peg.643) or (peg.1133 and peg.3210) or (peg.1133 and peg.643) or (peg.3210 and peg.4283) or (peg.3210 and peg.805) or (peg.4283 and peg.643) or (peg.643 and peg.805)

194. 8-methyl-3-oxo-decanoyl-ACP:NADP+ oxidoreductase (rxn05368), EC 1.1.1.0
   NADPH + H+ + 8-methyl-3-oxo-decanoyl-ACP ⇌ NADP + 8-methyl-3-hydroxy-decanoyl-ACP  (cytosol)
   Genes: (peg.1085) or (peg.1102) or (peg.1988) or (peg.2872) or (peg.3822) or (peg.3966) or (peg.4998)

195. 8-methyl-3-hydroxy-decanoyl-ACP hydro-lyase (rxn05369), EC 4.2.1.0
   8-methyl-3-hydroxy-decanoyl-ACP ⇌ H2O + 8-methyl-trans-dec-2-enoyl-ACP  (cytosol)
   Genes: (peg.1076) or (peg.1096) or (peg.2886) or (peg.4650)

196. 8-methyl-trans-dec-2-enoyl-ACP:NADP+ oxidoreductase (A-specific) (rxn05370), EC 1.3.1.0
   NADPH + H+ + 8-methyl-trans-dec-2-enoyl-ACP → NADP + 8-methyl-decanoyl-ACP  (cytosol)
   Genes: peg.4887

197. 8-methyl-decanoyl-ACP:malonyl-[acyl-carrier-protein] C-acyltransferase (decarboxylating) (rxn05371), EC 2.3.1.0
   H+ + Malonyl-acyl-carrierprotein- + 8-methyl-decanoyl-ACP → CO2 + ACP + 10-methyl-3-oxo-dodecanoyl-ACP  (cytosol)
   Genes: (peg.1082 and peg.1083 and peg.3210) or (peg.1082 and peg.1083 and peg.643) or (peg.1133 and peg.3210) or (peg.1133 and peg.643) or (peg.3210 and peg.4283) or (peg.3210 and peg.805) or (peg.4283 and peg.643) or (peg.643 and peg.805)

198. 10-methyl-3-oxo-dodecanoyl-ACP:NADP+ oxidoreductase (rxn05372), EC 1.1.1.0
   NADPH + H+ + 10-methyl-3-oxo-dodecanoyl-ACP ⇌ NADP + 10-methyl-3-hydroxy-dodecanoyl-ACP  (cytosol)
   Genes: (peg.1085) or (peg.1102) or (peg.1988) or (peg.2872) or (peg.3822) or (peg.3966) or (peg.4998)

199. 10-methyl-3-hydroxy-dodecanoyl-ACP hydro-lyase (rxn05373), EC 4.2.1.0
   10-methyl-3-hydroxy-dodecanoyl-ACP ⇌ H2O + 10-methyl-trans-dodec-2-enoyl-ACP  (cytosol)
   Genes: (peg.1076) or (peg.1096) or (peg.2886) or (peg.4650)

200. 10-methyl-trans-dodec-2-enoyl-ACP:NADP+ oxidoreductase (A-specific) (rxn05374), EC 1.3.1.0
   NADPH + H+ + 10-methyl-trans-dodec-2-enoyl-ACP → NADP + 10-methyl-dodecanoyl-ACP  (cytosol)
   Genes: peg.4887

201. 10-methyl-dodecanoyl-ACP:malonyl-[acyl-carrier-protein] C-acyltransferase (decarboxylating) (rxn05375), EC 2.3.1.0
   H+ + Malonyl-acyl-carrierprotein- + 10-methyl-dodecanoyl-ACP → CO2 + ACP + 12-methyl-3-oxo-tetra-decanoyl-ACP  (cytosol)
   Genes: (peg.1082 and peg.1083 and peg.3210) or (peg.1082 and peg.1083 and peg.643) or (peg.1133 and peg.3210) or (peg.1133 and peg.643) or (peg.3210 and peg.4283) or (peg.3210 and peg.805) or (peg.4283 and peg.643) or (peg.643 and peg.805)

202. 12-methyl-3-oxo-tetra-decanoyl-ACP:NADP+ oxidoreductase (rxn05376), EC 1.1.1.0
   NADPH + H+ + 12-methyl-3-oxo-tetra-decanoyl-ACP ⇌ NADP + 12-methyl-3-hydroxy-tetra-decanoyl-ACP  (cytosol)
   Genes: (peg.1085) or (peg.1102) or (peg.1988) or (peg.2872) or (peg.3822) or (peg.3966) or (peg.4998)

203. 12-methyl-3-hydroxy-tetra-decanoyl-ACP hydro-lyase (rxn05377), EC 4.2.1.0
   12-methyl-3-hydroxy-tetra-decanoyl-ACP ⇌ H2O + 12-methyl-trans-tetra-dec-2-enoyl-ACP  (cytosol)
   Genes: (peg.1076) or (peg.1096) or (peg.2886) or (peg.4650)

204. 12-methyl-trans-tetra-dec-2-enoyl-ACP:NADP+ oxidoreductase (A-specific) (rxn05378), EC 1.3.1.0
   NADPH + H+ + 12-methyl-trans-tetra-dec-2-enoyl-ACP → NADP + 12-methyl-tetra-decanoyl-ACP  (cytosol)
   Genes: peg.4887

205. 12-methyl-tetra-decanoyl-ACP:malonyl-[acyl-carrier-protein] C-acyltransferase (decarboxylating) (rxn05379), EC 2.3.1.0
   H+ + Malonyl-acyl-carrierprotein- + 12-methyl-tetra-decanoyl-ACP → CO2 + ACP + 14-methyl-3-oxo-hexa-decanoyl-ACP  (cytosol)
   Genes: (peg.1082 and peg.1083 and peg.3210) or (peg.1082 and peg.1083 and peg.643) or (peg.1133 and peg.3210) or (peg.1133 and peg.643) or (peg.3210 and peg.4283) or (peg.3210 and peg.805) or (peg.4283 and peg.643) or (peg.643 and peg.805)

206. 14-methyl-3-oxo-hexa-decanoyl-ACP:NADP+ oxidoreductase (rxn05380), EC 1.1.1.0
   NADPH + H+ + 14-methyl-3-oxo-hexa-decanoyl-ACP ⇌ NADP + 14-methyl-3-hydroxy-hexa-decanoyl-ACP  (cytosol)
   Genes: (peg.1085) or (peg.1102) or (peg.1988) or (peg.2872) or (peg.3822) or (peg.3966) or (peg.4998)

207. 14-methyl-3-hydroxy-hexa-decanoyl-ACP hydro-lyase (rxn05381), EC 4.2.1.0
   14-methyl-3-hydroxy-hexa-decanoyl-ACP ⇌ H2O + 14-methyl-trans-hexa-dec-2-enoyl-ACP  (cytosol)
   Genes: (peg.1076) or (peg.1096) or (peg.2886) or (peg.4650)

208. 14-methyl-trans-hexa-dec-2-enoyl-ACP:NADP+ oxidoreductase (A-specific) (rxn05382), EC 1.3.1.0
   NADPH + H+ + 14-methyl-trans-hexa-dec-2-enoyl-ACP → NADP + 14-methyl-hexa-decanoyl-ACP  (cytosol)
   Genes: peg.4887

209. 4-methyl-3-oxo-pentanoyl-ACP:NADP+ oxidoreductase (rxn05410), EC 1.1.1.0
   NADPH + H+ + 4-methyl-3-oxo-pentanoyl-ACP ⇌ NADP + 4-methyl-3-hydroxy-pentanoyl-ACP  (cytosol)
   Genes: (peg.1085) or (peg.1102) or (peg.1988) or (peg.2872) or (peg.3822) or (peg.3966) or (peg.4998)

210. 4-methyl-3-hydroxy-pentanoyl-ACP hydro-lyase (rxn05411), EC 4.2.1.0
   4-methyl-3-hydroxy-pentanoyl-ACP ⇌ H2O + 4-methyl-trans-pent-2-enoyl-ACP  (cytosol)
   Genes: (peg.1076) or (peg.1096) or (peg.2886) or (peg.4650)

211. 4-methyl-trans-pent-2-enoyl-ACP:NADP+ oxidoreductase (A-specific) (rxn05412), EC 1.3.1.0
   NADPH + H+ + 4-methyl-trans-pent-2-enoyl-ACP → NADP + 4-methyl-pentanoyl-ACP  (cytosol)
   Genes: peg.4887

212. 4-methyl-pentanoyl-ACP:malonyl-[acyl-carrier-protein] C-acyltransferase (decarboxylating) (rxn05413), EC 2.3.1.0
   H+ + Malonyl-acyl-carrierprotein- + 4-methyl-pentanoyl-ACP → CO2 + ACP + 6-methyl-3-oxo-heptanoyl-ACP  (cytosol)
   Genes: (peg.1082 and peg.1083 and peg.3210) or (peg.1082 and peg.1083 and peg.643) or (peg.1133 and peg.3210) or (peg.1133 and peg.643) or (peg.3210 and peg.4283) or (peg.3210 and peg.805) or (peg.4283 and peg.643) or (peg.643 and peg.805)

213. 6-methyl-3-oxo-heptanoyl-ACP:NADP+ oxidoreductase (rxn05414), EC 1.1.1.0
   NADPH + H+ + 6-methyl-3-oxo-heptanoyl-ACP ⇌ NADP + 6-methyl-3-hydroxy-heptanoyl-ACP  (cytosol)
   Genes: (peg.1085) or (peg.1102) or (peg.1988) or (peg.2872) or (peg.3822) or (peg.3966) or (peg.4998)

214. 6-methyl-3-hydroxy-heptanoyl-ACP hydro-lyase (rxn05415), EC 4.2.1.0
   6-methyl-3-hydroxy-heptanoyl-ACP ⇌ H2O + 6-methyl-trans-hept-2-enoyl-ACP  (cytosol)
   Genes: (peg.1076) or (peg.1096) or (peg.2886) or (peg.4650)

215. 6-methyl-trans-hept-2-enoyl-ACP:NADP+ oxidoreductase (A-specific) (rxn05416), EC 1.3.1.0
   NADPH + H+ + 6-methyl-trans-hept-2-enoyl-ACP → NADP + 6-methyl-heptanoyl-ACP  (cytosol)
   Genes: peg.4887

216. 6-methyl-heptanoyl-ACP:malonyl-[acyl-carrier-protein] C-acyltransferase (decarboxylating) (rxn05417), EC 2.3.1.0
   H+ + Malonyl-acyl-carrierprotein- + 6-methyl-heptanoyl-ACP → CO2 + ACP + 8-methyl-3-oxo-nonanoyl-ACP  (cytosol)
   Genes: (peg.1082 and peg.1083 and peg.3210) or (peg.1082 and peg.1083 and peg.643) or (peg.1133 and peg.3210) or (peg.1133 and peg.643) or (peg.3210 and peg.4283) or (peg.3210 and peg.805) or (peg.4283 and peg.643) or (peg.643 and peg.805)

217. 8-methyl-3-oxo-nonanoyl-ACP:NADP+ oxidoreductase (rxn05418), EC 1.1.1.0
   NADPH + H+ + 8-methyl-3-oxo-nonanoyl-ACP ⇌ NADP + 8-methyl-3-hydroxy-nonanoyl-ACP  (cytosol)
   Genes: (peg.1085) or (peg.1102) or (peg.1988) or (peg.2872) or (peg.3822) or (peg.3966) or (peg.4998)

218. 8-methyl-3-hydroxy-nonanoyl-ACP hydro-lyase (rxn05419), EC 4.2.1.0
   8-methyl-3-hydroxy-nonanoyl-ACP ⇌ H2O + 8-methyl-trans-non-2-enoyl-ACP  (cytosol)
   Genes: (peg.1076) or (peg.1096) or (peg.2886) or (peg.4650)

219. 8-methyl-trans-non-2-enoyl-ACP:NADP+ oxidoreductase (A-specific) (rxn05420), EC 1.3.1.0
   NADPH + H+ + 8-methyl-trans-non-2-enoyl-ACP → NADP + 8-methyl-nonanoyl-ACP  (cytosol)
   Genes: peg.4887

220. 8-methyl-nonanoyl-ACP:malonyl-[acyl-carrier-protein] C-acyltransferase (decarboxylating) (rxn05421), EC 2.3.1.0
   H+ + Malonyl-acyl-carrierprotein- + 8-methyl-nonanoyl-ACP → CO2 + ACP + 10-methyl-3-oxo-undecanoyl-ACP  (cytosol)
   Genes: (peg.1082 and peg.1083 and peg.3210) or (peg.1082 and peg.1083 and peg.643) or (peg.1133 and peg.3210) or (peg.1133 and peg.643) or (peg.3210 and peg.4283) or (peg.3210 and peg.805) or (peg.4283 and peg.643) or (peg.643 and peg.805)

221. 10-methyl-3-oxo-undecanoyl-ACP:NADP+ oxidoreductase (rxn05422), EC 1.1.1.0
   NADPH + H+ + 10-methyl-3-oxo-undecanoyl-ACP ⇌ NADP + 10-methyl-3-hydroxy-undecanoyl-ACP  (cytosol)
   Genes: (peg.1085) or (peg.1102) or (peg.1988) or (peg.2872) or (peg.3822) or (peg.3966) or (peg.4998)

222. 10-methyl-3-hydroxy-undecanoyl-ACP hydro-lyase (rxn05423), EC 4.2.1.0
   10-methyl-3-hydroxy-undecanoyl-ACP ⇌ H2O + 10-methyl-trans-undec-2-enoyl-ACP  (cytosol)
   Genes: (peg.1076) or (peg.1096) or (peg.2886) or (peg.4650)

223. 10-methyl-trans-undec-2-enoyl-ACP:NADP+ oxidoreductase (A-specific) (rxn05424), EC 1.3.1.0
   NADPH + H+ + 10-methyl-trans-undec-2-enoyl-ACP → NADP + 10-methyl-undecanoyl-ACP  (cytosol)
   Genes: peg.4887

224. 10-methyl-undecanoyl-ACP:malonyl-[acyl-carrier-protein] C-acyltransferase (decarboxylating) (rxn05425), EC 2.3.1.0
   H+ + Malonyl-acyl-carrierprotein- + 10-methyl-undecanoyl-ACP → CO2 + ACP + 12-methyl-3-oxo-tridecanoyl-ACP  (cytosol)
   Genes: (peg.1082 and peg.1083 and peg.3210) or (peg.1082 and peg.1083 and peg.643) or (peg.1133 and peg.3210) or (peg.1133 and peg.643) or (peg.3210 and peg.4283) or (peg.3210 and peg.805) or (peg.4283 and peg.643) or (peg.643 and peg.805)

225. 12-methyl-3-oxo-tridecanoyl-ACP:NADP+ oxidoreductase (rxn05426), EC 1.1.1.0
   NADPH + H+ + 12-methyl-3-oxo-tridecanoyl-ACP ⇌ NADP + 12-methyl-3-hydroxy-tridecanoyl-ACP  (cytosol)
   Genes: (peg.1085) or (peg.1102) or (peg.1988) or (peg.2872) or (peg.3822) or (peg.3966) or (peg.4998)

226. 12-methyl-3-hydroxy-tridecanoyl-ACP hydro-lyase (rxn05427), EC 4.2.1.0
   12-methyl-3-hydroxy-tridecanoyl-ACP ⇌ H2O + 12-methyl-trans-tridec-2-enoyl-ACP  (cytosol)
   Genes: (peg.1076) or (peg.1096) or (peg.2886) or (peg.4650)

227. 12-methyl-trans-tridec-2-enoyl-ACP:NADP+ oxidoreductase (A-specific) (rxn05428), EC 1.3.1.0
   NADPH + H+ + 12-methyl-trans-tridec-2-enoyl-ACP → NADP + 12-methyl-tridecanoyl-ACP  (cytosol)
   Genes: peg.4887

228. 12-methyl-tridecanoyl-ACP:malonyl-[acyl-carrier-protein] C-acyltransferase (decarboxylating) (rxn05429), EC 2.3.1.0
   H+ + Malonyl-acyl-carrierprotein- + 12-methyl-tridecanoyl-ACP → CO2 + ACP + 14-methyl-3-oxo-pentadecanoyl-ACP  (cytosol)
   Genes: (peg.1082 and peg.1083 and peg.3210) or (peg.1082 and peg.1083 and peg.643) or (peg.1133 and peg.3210) or (peg.1133 and peg.643) or (peg.3210 and peg.4283) or (peg.3210 and peg.805) or (peg.4283 and peg.643) or (peg.643 and peg.805)

229. 14-methyl-3-oxo-pentadecanoyl-ACP:NADP+ oxidoreductase (rxn05430), EC 1.1.1.0
   NADPH + H+ + 14-methyl-3-oxo-pentadecanoyl-ACP ⇌ NADP + 14-methyl-3-hydroxy-pentadecanoyl-ACP  (cytosol)
   Genes: (peg.1085) or (peg.1102) or (peg.1988) or (peg.2872) or (peg.3822) or (peg.3966) or (peg.4998)

230. 14-methyl-3-hydroxy-pentadecanoyl-ACP hydro-lyase (rxn05431), EC 4.2.1.0
   14-methyl-3-hydroxy-pentadecanoyl-ACP ⇌ H2O + 14-methyl-trans-pentadec-2-enoyl-ACP  (cytosol)
   Genes: (peg.1076) or (peg.1096) or (peg.2886) or (peg.4650)

231. 14-methyl-trans-pentadec-2-enoyl-ACP:NADP+ oxidoreductase (A-specific) (rxn05432), EC 1.3.1.0
   NADPH + H+ + 14-methyl-trans-pentadec-2-enoyl-ACP → NADP + 14-methyl-pentadecanoyl-ACP  (cytosol)
   Genes: peg.4887

232. Ammonia transport via diffusion (rxn05466)
   NH3 [extracellular] ⇌ NH3 [cytosol]
   Genes: peg.1331

233. Heme O synthase (rxn08707), EC 2.5.1.-
   H2O + Heme + Farnesyldiphosphate ⇌ PPi + hemeO  (cytosol)
   Genes: peg.1652

234. Propanoate:CoA ligase (ADP-forming) (rxn00669), EC 6.2.1.13
   ATP + CoA + Propionate ⇌ ADP + Phosphate + Propionyl-CoA  (cytosol)
   Genes: peg.2842

235. D-Fructose 1-phosphate D-glyceraldehyde-3-phosphate-lyase (rxn01870), EC 4.1.2.13
   D-fructose-1-phosphate ⇌ Glycerone-phosphate + D-Glyceraldehyde  (cytosol)
   Genes: peg.1457

236. Glycerone phosphate phosphohydrolase (alkaline optimum) (rxn00743), EC 3.1.3.1
   H2O + Glycerone-phosphate → Phosphate + H+ + Glycerone  (cytosol)
   Genes: (peg.23) or (peg.3166) or (peg.3227) or (peg.3390)

237. Mercury (Hg+2) ABC transporter (rxn10343)
   H2O [cytosol] + ATP [cytosol] + Hg2+ [cytosol] → ADP [cytosol] + Phosphate [cytosol] + H+ [cytosol] + Hg2+ [extracellular]
   Genes: (peg.190) or (peg.3053) or (peg.3322)

238. sulfate transport in via proton symport (rxn05651), EC 2.A.53.-.-
   Sulfate [extracellular] + H+ [extracellular] ⇌ Sulfate [cytosol] + H+ [cytosol]
   Genes: peg.1832

239. Sulfate adenyltransferase (rxn09240), EC 2.7.7.4
   H2O + ATP + GTP + Sulfate ⇌ Phosphate + PPi + GDP + APS  (cytosol)
   Genes: peg.1496 and peg.1497

240. ATP:GTP 3'-pyrophosphotransferase (rxn00303), EC 2.7.6.5
   ATP + GTP ⇌ AMP + Guanosine 5'-triphosphate,3'-diphosphate  (cytosol)
   Genes: peg.2213

241. magnesium transport in/out via permease (no H+) (rxn05616), EC 1.A.35.-.-
   Mg_Mg [extracellular] → Mg_Mg [cytosol]
   Genes: (peg.2636 and peg.3506) or (peg.3506 and peg.3759) or (peg.839)

242. 2,3-Dihydroxy-3-methylbutanoate:NADP+ oxidoreductase (isomerizing) (rxn02186), EC 1.1.1.86
   NADPH + H+ + ALCTT ⇌ NADP + 2,3-Dihydroxy-isovalerate  (cytosol)
   Genes: peg.2843

243. galacturonate transport in via proton symport (rxn05673), EC 2.A.1.14.-
   H+ [extracellular] + D-Galacturonate [extracellular] ⇌ H+ [cytosol] + D-Galacturonate [cytosol]
   Genes: peg.4235

244. isopentadecanoyl-lipoteichoic acid synthesis (n=24), linked, unsubstituted (rxn10295), EC 2.7.8.12
   24 CDPglycerol + Diglucosyl-1,2 diisopentadecanoylglycerol ⇌ 24 CMP + Isopentadecanoyllipoteichoic acid (n=24), linked, unsubstituted  (cytosol)
   Genes: peg.2228

245. isopentadecanoyl-lipoteichoic acid synthesis (n=24), linked, glucose substituted (rxn10304), EC 2.4.1.52
   24 UDP-glucose + Isopentadecanoyllipoteichoic acid (n=24), linked, unsubstituted ⇌ 24 UDP + Isopentadecanoyllipoteichoic acid (n=24), linked, glucose substituted  (cytosol)
   Genes: peg.2233

246. L-methionine R-oxide transport via ABC system (rxn05614)
   H2O [cytosol] + ATP [cytosol] + L-methionine R-oxide [extracellular] → ADP [cytosol] + Phosphate [cytosol] + H+ [cytosol] + L-methionine R-oxide [cytosol]
   Genes: peg.3956 and peg.3957 and peg.3958

247. NADPH:protein-disulfide oxidoreductase (rxn06526), EC 1.8.1.8
   NADP + Protein dithiol ⇌ NADPH + H+ + Protein disulfide  (cytosol)
   Genes: (peg.2007) or (peg.2129) or (peg.2764)

248. Xanthine:NAD+ oxidoreductase (rxn01297), EC 1.17.1.4
   H2O + NAD + HYXN ⇌ NADH + H+ + XAN  (cytosol)
   Genes: peg.4170 and peg.4171 and peg.4172

249. xanthine:NAD+ oxidoreductase (rxn01522), EC 1.17.1.4
   H2O + NAD + XAN ⇌ NADH + H+ + Urate  (cytosol)
   Genes: peg.4170 and peg.4171 and peg.4172

250. XMP:pyrophosphate phosphoribosyltransferase (rxn01544), EC 2.4.2.8
   PRPP + XAN → PPi + XMP  (cytosol)
   Genes: peg.419

251. aldehyde dehydrogenase (glyoxylate, NAD) (rxn05734)
   H2O + NAD + Glyoxalate ⇌ NADH + 2 H+ + Oxalate  (cytosol)
   Genes: (peg.2950) or (peg.4674)

252. Na+/malate symporter (rxn05207)
   L-Malate [extracellular] + Na+_Na [extracellular] ⇌ L-Malate [cytosol] + Na+_Na [cytosol]
   Genes: peg.104

253. Malate transport via proton symport (2 H) (rxn10153)
   2 H+ [extracellular] + L-Malate [extracellular] ⇌ 2 H+ [cytosol] + L-Malate [cytosol]
   Genes: peg.4484

254. Malate dehydrogenase (menaquinone 8 as acceptor) (rxn08901), EC 1.1.99.16
   L-Malate + Menaquinone 8 → Oxaloacetate + Menaquinol 8  (cytosol)
   Genes: peg.2518

255. fumarate reductase (rxn08527), EC 1.3.99.1
   Fumarate + Menaquinol 8 ⇌ Succinate + Menaquinone 8  (cytosol)
   Genes: (peg.3303 and peg.3304) or (peg.672 and peg.673)

256. succinate transport via proton symport (2 H) (rxn10154)
   Succinate [extracellular] + 2 H+ [extracellular] ⇌ Succinate [cytosol] + 2 H+ [cytosol]
   Genes: peg.4484

257. fumarate reductase (rxn08528), EC 1.3.99.1
   Fumarate + 2-Demethylmenaquinol 8 ⇌ Succinate + 2-Demethylmenaquinone 8  (cytosol)
   Genes: (peg.3303 and peg.3304) or (peg.672 and peg.673)

258. Succinate-semialdehyde:NAD+ oxidoreductase (rxn00508), EC 1.2.1.24
   H2O + NAD + 4-Oxobutanoate ⇌ NADH + Succinate + 2 H+  (cytosol)
   Genes: peg.4214

259. Succinate-semialdehyde:NADP+ oxidoreductase (rxn00509), EC 1.2.1.16, 1.2.1.79
   H2O + NADP + 4-Oxobutanoate ⇌ NADPH + Succinate + 2 H+  (cytosol)
   Genes: peg.4214

260. succinate dehydrogenase (irreversible) (rxn09272), EC 1.3.99.1
   Succinate + Ubiquinone-8 ⇌ Fumarate + Ubiquinol-8  (cytosol)
   Genes: (peg.3303 and peg.3304) or (peg.672 and peg.673)

261. Fumarate transport via proton symport (2 H) (rxn10152)
   2 H+ [extracellular] + Fumarate [extracellular] ⇌ 2 H+ [cytosol] + Fumarate [cytosol]
   Genes: peg.4484

262. NADH dehydrogenase (demethylmenaquinone-8 & 0 protons) (rxn08976), EC 1.6.5.2, 1.6.5.3
   NADH + H+ + 2-Demethylmenaquinone 8 → NAD + 2-Demethylmenaquinol 8  (cytosol)
   Genes: peg.2835

263. S-adenosylmethione:2-demethylmenaquinone methyltransferase (rxn10094)
   S-Adenosyl-L-methionine + 2-Demethylmenaquinone 8 → S-Adenosyl-homocysteine + H+ + Menaquinone 8  (cytosol)
   Genes: peg.1461

264. Methyltransferase (rxn11944), EC 2.1.1.-
   S-Adenosyl-homocysteine + H+ + 5-Methyltetrahydropteroyltri-L-glutamate ⇌ S-Adenosyl-L-methionine + Tetrahydropteroyltri-L-glutamate  (cytosol)
   Genes: (peg.1513) or (peg.3812)

265. Biotin synthase (rxn08180), EC 2.8.1.6
   S-Adenosyl-L-methionine + S + Dethiobiotin → L-Methionine + H+ + BIOT + 5'-Deoxyadenosine  (cytosol)
   Genes: peg.797

266. 3-demethylubiquinone-9 3-o-methyltransferase (rxn11946), EC 2.1.1.64
   S-Adenosyl-L-methionine + 2-Octaprenyl-3-methyl-5-hydroxy-6-methoxy-1,4-benzoquinone ⇌ S-Adenosyl-homocysteine + Ubiquinone-8  (cytosol)
   Genes: peg.337

267. S-adenosyl-L-methionine:(E)-prop-1-ene-1,2,3-tricarboxylate (rxn04016), EC 2.1.1.144
   S-Adenosyl-L-methionine + trans-Aconitate ⇌ S-Adenosyl-homocysteine + (E)-3-(Methoxycarbonyl)pent-2-enedioate  (cytosol)
   Genes: peg.3911

268. NADH dehydrogenase (menaquinone-8 & 0 protons) (rxn08971), EC 1.6.5.3
   NADH + H+ + Menaquinone 8 → NAD + Menaquinol 8  (cytosol)
   Genes: peg.2835

269. cytochrome oxidase bd (menaquinol-8: 2 protons) (rxn10806)
   0.5 O2 [cytosol] + 2 H+ [cytosol] + Menaquinol 8 [cytosol] → H2O [cytosol] + 2 H+ [extracellular] + Menaquinone 8 [cytosol]
   Genes: (peg.4839 and peg.4840) or (peg.674)

270. Nitrate reductase (Menaquinol-8) (rxn10121)
   2 H+ [cytosol] + Nitrate [cytosol] + Menaquinol 8 [cytosol] ⇌ H2O [cytosol] + 2 H+ [extracellular] + Nitrite [cytosol] + Menaquinone 8 [cytosol]
   Genes: (peg.4585) or (peg.4594)

271. Reduced azurin:oxygen oxidoreductase (rxn05890), EC 1.7.2.1
   H2O + NO + Oxidized azurin ⇌ 2 H+ + Nitrite + Reduced azurin  (cytosol)
   Genes: peg.2407

272. ammonium-hydroxide:NADP+ oxidoreductase (rxn00568), EC 1.7.1.4
   3 NADH + 5 H+ + Nitrite → 2 H2O + 3 NAD + NH3  (cytosol)
   Genes: peg.4585 and peg.4586 and peg.4594

273. Nitrate reductase (Ubiquinol-8) (rxn10120), EC 1.7.99.4
   2 H+ [cytosol] + Nitrate [cytosol] + Ubiquinol-8 [cytosol] ⇌ H2O [cytosol] + 2 H+ [extracellular] + Nitrite [cytosol] + Ubiquinone-8 [cytosol]
   Genes: peg.4594

274. ammonium-hydroxide:NAD(P)+ oxidoreductase (rxn00569), EC 1.7.1.4
   3 NADPH + 5 H+ + Nitrite → 2 H2O + 3 NADP + NH3  (cytosol)
   Genes: peg.4585 and peg.4586

275. nitrite transport in via proton symport (rxn05625)
   H+ [extracellular] + Nitrite [extracellular] ⇌ H+ [cytosol] + Nitrite [cytosol]
   Genes: peg.4590

276. dihydroorotic acid (menaquinone-8) (rxn08336), EC 1.3.3.1
   S-Dihydroorotate + Menaquinone 8 → Orotate + Menaquinol 8  (cytosol)
   Genes: peg.2200

277. Orotidine-5'-phosphate:pyrophosphate phosphoribosyltransferase (rxn01362), EC 2.4.2.10
   PRPP + Orotate → PPi + Orotidylic acid  (cytosol)
   Genes: peg.2593

278. Orotidine-5'-phosphate carboxy-lyase (rxn00710), EC 4.1.1.23
   H+ + Orotidylic acid → CO2 + UMP  (cytosol)
   Genes: peg.2311

279. ATP:nucleoside-phosphate phosphotransferase (rxn00119), EC 2.7.4.4
   ATP + UMP ⇌ ADP + UDP  (cytosol)
   Genes: peg.571

280. UDPMurAc(oyl-L-Ala-D-gamma-Glu-L-Lys-D-Ala-D-Ala):undecaprenyl- (rxn03903), EC 2.7.8.13
   Undecaprenylphosphate + UDPMurAc(oyl-L-Ala-D-gamma-Glu-L-Lys-D-Ala-D-Ala) ⇌ UMP + MurAc(oyl-L-Ala-D-gamma-Glu-L-Lys-D-Ala-D-Ala)-diphospho- undecaprenol  (cytosol)
   Genes: peg.1801

281. UDPMurAc(oyl-L-Ala-D-gamma-Glu-L-Lys-D-Ala-D-Ala):undecaprenyl- (rxn03904), EC 2.7.8.13
   Undecaprenylphosphate + UDP-N-acetylmuramoyl-L-alanyl-D-glutamyl-6-carboxy-L-lysyl-D-alanyl- D-alanine ⇌ UMP + Undecaprenyl-diphospho-N-acetylmuramoyl-L-alanyl-D-glutamyl-meso-2-6-diaminopimeloyl-D-alanyl-D-alanine  (cytosol)
   Genes: peg.1801

282. UDP-N-acetylglucosamine-N-acetylmuramyl-(pentapeptide)pyrophosphoryl-undecaprenol N-acetylglucosamine transferase (rxn03408), EC 2.4.1.227
   UDP-N-acetylglucosamine + Undecaprenyl-diphospho-N-acetylmuramoyl-L-alanyl-D-glutamyl-meso-2-6-diaminopimeloyl-D-alanyl-D-alanine ⇌ UDP + Undecaprenyl-diphospho-N-acetylmuramoyl--N-acetylglucosamine-L-ala-D-glu-meso-2-6-diaminopimeloyl-D-ala-D-ala  (cytosol)
   Genes: (peg.1804) or (peg.538)

283. UDP-N-acetylglucosamine-N-acetylmuramyl-(pentapeptide)pyrophosphoryl-undecaprenol N-acetylglucosamine transferase (rxn03933), EC 2.4.1.227
   UDP-N-acetylglucosamine + MurAc(oyl-L-Ala-D-gamma-Glu-L-Lys-D-Ala-D-Ala)-diphospho- undecaprenol ⇌ UDP + Undecaprenyl-diphospho-N-acetylmuramoyl-(N-acetylglucosamine)-L-alanyl-gamma-D-glutamyl-L-lysyl-D-alanyl-D-alanine  (cytosol)
   Genes: (peg.1804) or (peg.538)

284. Hydrogenase (menaquinone8: 2 protons) (rxn10119), EC 1.18.99.1
   2 H+ [cytosol] + H2 [cytosol] + Menaquinone 8 [cytosol] → 2 H+ [extracellular] + Menaquinol 8 [cytosol]
   Genes: peg.3879 and peg.3880

285. Hydrogenase (Demethylmenaquinone-8: 2 protons) (rxn10117), EC 1.18.99.1
   2 H+ [cytosol] + H2 [cytosol] + 2-Demethylmenaquinone 8 [cytosol] → 2 H+ [extracellular] + 2-Demethylmenaquinol 8 [cytosol]
   Genes: peg.3879 and peg.3880

286. L-malate transport in via proton symport (rxn05605), EC 2.A.56.-.-
   H+ [extracellular] + L-Malate [extracellular] ⇌ H+ [cytosol] + L-Malate [cytosol]
   Genes: peg.104

287. Proton sodium antiport (rxn05209)
   H+ [cytosol] + Na+_Na [extracellular] ⇌ H+ [extracellular] + Na+_Na [cytosol]
   Genes: (peg.169) or (peg.2619) or (peg.3803) or (peg.4032) or (peg.4669) or (peg.836) or (peg.4373)

288. NCAIR synthetase and NCAIR mutase (rxn05229)
   ATP + H2CO3 + AIR → ADP + Phosphate + H+ + 5'-Phosphoribosyl-4-carboxy-5-aminoimidazole  (cytosol)
   Genes: peg.423 and peg.424

289. L-rhamnose transport via proton symport (rxn05646)
   H+ [extracellular] + L-Rhamnose [extracellular] ⇌ H+ [cytosol] + L-Rhamnose [cytosol]
   Genes: peg.4186

290. ATP synthase (four protons for one ATP) (rxn10042), EC 3.6.3.14, 7.1.2.2
   ADP [cytosol] + Phosphate [cytosol] + 4 H+ [extracellular] ⇌ H2O [cytosol] + ATP [cytosol] + 3 H+ [cytosol]
   Genes: peg.1050 and peg.1051 and peg.1052 and peg.1053 and peg.1054 and peg.1055 and peg.814 and peg.815

291. ATP:Sedoheptulose 7-phosphate 1-phosphotransferase (rxn01343), EC 2.7.1.11
   ATP + Sedoheptulose7-phosphate ⇌ ADP + Sedoheptulose 1,7-bisphosphate  (cytosol)
   Genes: peg.4552

292. L-Lysine carboxy-lyase (rxn00322), EC 4.1.1.18
   L-Lysine + H+ → CO2 + Cadaverine  (cytosol)
   Genes: peg.2795

293. NG,NG-Dimethyl-L-arginine dimethylamidohydrolase (rxn01819), EC 3.5.3.18
   H2O + NG,NG-Dimethyl-L-arginine → Citrulline + (CH3)2NH  (cytosol)
   Genes: peg.364

294. Vitamin ABC transport (rxn05187)
   H2O [cytosol] + ATP [cytosol] + Vitamin B12 [extracellular] → ADP [cytosol] + Phosphate [cytosol] + H+ [cytosol] + Vitamin B12 [cytosol]
   Genes: peg.82 and peg.83

295. 1,4-beta-D-Glucan glucohydrolase (rxn00222), EC 3.2.1.74
   H2O + CELB ⇌ 2 D-Glucose  (cytosol)
   Genes: (peg.3365) or (peg.3368)

296. beta-glucosidase (methyl-alpha-D-glucoside) (rxn09978), EC 3.2.1.21
   H2O + alpha-Methyl-D-glucoside ⇌ D-Glucose + Methanol  (cytosol)
   Genes: (peg.3365) or (peg.3368)

297. xylose isomerase (rxn00223), EC 5.3.1.5
   D-Glucose ⇌ D-Fructose  (cytosol)
   Genes: peg.1995

298. beta-glucosidase (rxn09979), EC 3.2.1.21
   H2O + beta-Methylglucoside ⇌ D-Glucose + Methanol  (cytosol)
   Genes: (peg.3365) or (peg.3368)

299. (S)-Hydroxydecanoyl-CoA hydro-lyase (rxn03245), EC 4.2.1.17
   (S)-Hydroxydecanoyl-CoA ⇌ H2O + (2E)-Decenoyl-CoA  (cytosol)
   Genes: peg.932

300. acyl-CoA dehydrogenase (decanoyl-CoA) (rxn10012), EC 1.3.99.3
   NADH + H+ + (2E)-Decenoyl-CoA → NAD + Decanoyl-CoA  (cytosol)
   Genes: (peg.1926) or (peg.453) or (peg.4717)

301. O-Phospho-4-hydroxy-L-threonine phospho-lyase (adding water) (rxn03446), EC 4.2.3.1
   H2O + 4-(Phosphonooxy)-threonine → Phosphate + H+ + 4-Hydroxy-L-threonine  (cytosol)
   Genes: peg.2562

302. Imidazole acetaldehyde:NAD+ oxidoreductase (rxn02853), EC 1.2.1.3
   H2O + NAD + Imidazole acetaldehyde ⇌ NADH + 2 H+ + 4-Imidazoleacetate  (cytosol)
   Genes: (peg.2950) or (peg.4674)

303. Guanosine-3',5'-bis(diphosphate) 3'-pyrophosphohydrolase (rxn00242), EC 3.1.7.2
   H2O + Guanosine 3',5'-bis(diphosphate) → PPi + GDP  (cytosol)
   Genes: peg.2213

304. Cob(1)alamin transport via ABC system (rxn10147), EC 3.6.3.33
   H2O [cytosol] + ATP [cytosol] + Cbl [extracellular] → ADP [cytosol] + Phosphate [cytosol] + H+ [cytosol] + Cbl [cytosol]
   Genes: peg.4782 and peg.82 and peg.83

305. aminopeptidase (rxn12638)
   H2O + gly-pro-L → Glycine + H+ + L-Proline  (cytosol)
   Genes: (peg.1342) or (peg.158) or (peg.1756) or (peg.2389)

306. Potassium ABC transporter (rxn10168), EC 3.6.3.10, 3.6.3.12, 7.2.2.d
   H2O [cytosol] + ATP [cytosol] + K+ [extracellular] → ADP [cytosol] + Phosphate [cytosol] + H+ [cytosol] + K+ [cytosol]
   Genes: peg.1967 and peg.1968 and peg.1969

307. stearoyl-lipoteichoic acid synthesis (n=24), linked, unsubstituted (rxn10291), EC 2.7.8.12
   24 CDPglycerol + Diglucosyl-1,2 distearoylglycerol ⇌ 24 CMP + Stearoyllipoteichoic acid (n=24), linked, unsubstituted  (cytosol)
   Genes: peg.2228

308. stearoyl-lipoteichoic acid synthesis (n=24), linked, glucose substituted (rxn10300), EC 2.4.1.52
   24 UDP-glucose + Stearoyllipoteichoic acid (n=24), linked, unsubstituted ⇌ 24 UDP + Stearoyllipoteichoic acid (n=24), linked, glucose substituted  (cytosol)
   Genes: peg.2233

309. glycogen synthase (ADPGlc) (rxn08615), EC 2.4.1.21
   ADPglucose + glycogen(n-1) ⇌ ADP + Glycogen  (cytosol)
   Genes: peg.2726

310. cytochrome oxidase bo3 (ubiquinol-8: 2.5 protons) (rxn10113)
   0.5 O2 [cytosol] + 2.5 H+ [cytosol] + Ubiquinol-8 [cytosol] → H2O [cytosol] + 2.5 H+ [extracellular] + Ubiquinone-8 [cytosol]
   Genes: (peg.4839 and peg.4840) or (peg.674)

311. L-tryptophan transport in via proton symport (rxn05663), EC 2.A.3.1.-
   L-Tryptophan [extracellular] + H+ [extracellular] ⇌ L-Tryptophan [cytosol] + H+ [cytosol]
   Genes: peg.3126

312. Orthophosphate-ABC transport (rxn05145), EC 3.6.3.27, 3.A.1.7.-, 7.3.2.1
   H2O [cytosol] + ATP [cytosol] + Phosphate [extracellular] ⇌ ADP [cytosol] + 2 Phosphate [cytosol] + H+ [cytosol]
   Genes: peg.486

313. nitrate transport in via proton symport (rxn05627)
   H+ [extracellular] + Nitrate [extracellular] ⇌ H+ [cytosol] + Nitrate [cytosol]
   Genes: peg.4590

314. D-O-Phosphoserine phosphohydrolase (rxn02046), EC 3.1.3.3
   H2O + D-O-Phosphoserine → Phosphate + H+ + D-Serine  (cytosol)
   Genes: peg.3113

315. 3-Oxooctodecanoyl-ACP:malonyl-[acyl-carrier-protein] C-acyltransferase (decarboxylating) (rxn05460), EC 2.3.1.0
   H+ + hexadecanoyl-acp + Malonyl-acyl-carrierprotein- → CO2 + ACP + 3-Oxooctodecanoyl-ACP  (cytosol)
   Genes: (peg.1082 and peg.1083 and peg.3210) or (peg.1082 and peg.1083 and peg.643) or (peg.1133 and peg.3210) or (peg.1133 and peg.643) or (peg.3210 and peg.4283) or (peg.3210 and peg.805) or (peg.4283 and peg.643) or (peg.643 and peg.805)

316. 3-Hydroxyoctodecanoyl-ACP:NADP+ oxidoreductase (rxn05461), EC 1.1.1.0
   NADPH + H+ + 3-Oxooctodecanoyl-ACP ⇌ NADP + 3-Hydroxyoctodecanoyl-ACP  (cytosol)
   Genes: (peg.1085) or (peg.1102) or (peg.1988) or (peg.2872) or (peg.3822) or (peg.3966) or (peg.4998)

317. trans-Octodec-2-enoyl-ACP hydro-lyase (rxn05462), EC 4.2.1.0
   3-Hydroxyoctodecanoyl-ACP ⇌ H2O + trans-Octodec-2-enoyl-ACP  (cytosol)
   Genes: (peg.1076) or (peg.1096) or (peg.2886) or (peg.4650)

318. Octodecanoyl-ACP:NADP+ oxidoreductase (A-specific) (rxn05463), EC 1.3.1.0
   NADPH + H+ + trans-Octodec-2-enoyl-ACP → NADP + Octodecanoyl-ACP  (cytosol)
   Genes: peg.4887

319. iron (II) transport via ABC system (rxn05555)
   H2O [cytosol] + ATP [cytosol] + Fe2+ [extracellular] → ADP [cytosol] + Phosphate [cytosol] + H+ [cytosol] + Fe2+ [cytosol]
   Genes: peg.958

320. Fe(II):oxygen oxidoreductase (rxn00056), EC 1.16.3.1
   O2 + 4 H+ + 4 Fe2+ ⇌ 2 H2O + 4 fe3  (cytosol)
   Genes: (peg.2309) or (peg.4727)

321. (S)-3-Hydroxytetradecanoyl-CoA hydro-lyase (rxn03241), EC 4.2.1.17
   (S)-3-Hydroxytetradecanoyl-CoA ⇌ H2O + (2E)-Tetradecenoyl-CoA  (cytosol)
   Genes: peg.932

322. acyl-CoA dehydrogenase (tetradecanoyl-CoA) (rxn10014), EC 1.3.99.3
   NADH + H+ + (2E)-Tetradecenoyl-CoA → NAD + Myristoyl-CoA  (cytosol)
   Genes: (peg.1926) or (peg.453) or (peg.4717)

323. isotetradecanoyl-lipoteichoic acid synthesis (n=24), linked, unsubstituted (rxn10294), EC 2.7.8.12
   24 CDPglycerol + Diglucosyl-1,2 diisotetradecanoylglycerol ⇌ 24 CMP + Isotetradecanoyllipoteichoic acid (n=24), linked, unsubstituted  (cytosol)
   Genes: peg.2228

324. isotetradecanoyl-lipoteichoic acid synthesis (n=24), linked, glucose substituted (rxn10303), EC 2.4.1.52
   24 UDP-glucose + Isotetradecanoyllipoteichoic acid (n=24), linked, unsubstituted ⇌ 24 UDP + Isotetradecanoyllipoteichoic acid (n=24), linked, glucose substituted  (cytosol)
   Genes: peg.2233

325. Nitrous-oxide:(acceptor) oxidoreductase (NO-forming) (rxn11932), EC 1.7.99.7
   H+ + Quinol + 2 NO ⇌ H2O + Chinone + Nitrous oxide  (cytosol)
   Genes: peg.2402

326. UDP-N-acetyl-D-glucosamine 4-epimerase (rxn00295), EC 5.1.3.7
   UDP-N-acetylglucosamine ⇌ UDP-N-acetyl-D-galactosamine  (cytosol)
   Genes: (peg.1722) or (peg.335)

327. (S)-Hydroxyhexanoyl-CoA:NAD+ oxidoreductase (rxn03249), EC 1.1.1.35
   NAD + (S)-Hydroxyhexanoyl-CoA ⇌ NADH + H+ + 3-Oxohexanoyl-CoA  (cytosol)
   Genes: peg.4714

328. NADH dehydrogenase (ubiquinone-8 & 3.5 protons) (rxn10122), EC 1.6.5.3
   NADH [cytosol] + 4.5 H+ [cytosol] + Ubiquinone-8 [cytosol] ⇌ NAD [cytosol] + 3.5 H+ [extracellular] + Ubiquinol-8 [cytosol]
   Genes: peg.1227 and peg.1228 and peg.1229 and peg.1230 and peg.1231 and peg.1232 and peg.1233 and peg.1234 and peg.1235 and peg.1236 and peg.1237 and peg.1238 and peg.1239 and peg.1240

329. 4-aminobutanal:NAD+ 1-oxidoreductase (rxn01851), EC 1.2.1.3
   H2O + NAD + 4-Aminobutanal ⇌ NADH + 2 H+ + GABA  (cytosol)
   Genes: (peg.2950) or (peg.4674)

330. 4-Aminobutyraldehyde:NAD+ oxidoreductase (rxn01459), EC 1.2.1.3
   H2O + NADP + 4-Aminobutanal ⇌ NADPH + 2 H+ + GABA  (cytosol)
   Genes: (peg.2950) or (peg.4674)

331. FACOAL140(ISO) (rxn05247), EC 6.2.1.3
   ATP + CoA + H+ + fa1 → PPi + AMP + fa1coa  (cytosol)
   Genes: (peg.3156) or (peg.4689)

332. CDP-glycerol:poly(glycerophosphate) glycerophosphotransferase (rxn10192), EC 2.7.8.12
   45 CDPglycerol + N-Acetyl-beta-D-mannosaminyl-1,4-N-acetyl-D- glucosaminyldiphosphoundecaprenol ⇌ 45 CMP + Prenol-45n teichoic acid  (cytosol)
   Genes: peg.2228 and peg.2508

333. Poly(glycerol-phosphate) alpha-glucosyltransferase (rxn10193), EC 2.4.1.52
   45 UDP-glucose + Prenol-45n teichoic acid ⇌ 45 UDP + Prenol-45n teichoic acid-glucose substituted  (cytosol)
   Genes: peg.2233